Pathway: Biosynthesis of nucleotide sugars - Planctomyces sp. SH-PL14
KEGG pathway pls01250
Organism: Planctomyces sp. SH-PL14 (Prokaryotes > Bacteria > Planctomycetota > Planctomyces)
Derived from the reference map by orthology, which does not show that the pathway is active here.
Class: Pathway map

## GDP-D-Rha4N biosynthesis, Fru-6P => GDP-D-Rha4N (module M01006, complete in this genome)
1) D-Fructose 6-phosphate <=> D-Mannose 6-phosphate. D-Mannose 6-phosphate <=> D-Fructose 6-phosphate (R00772, EC 5.3.1.8). Catalysed by mannose-6-phosphate isomerase: yvyI (VT03_02715), gmuF (VT03_19035).
2) D-Mannose 6-phosphate <=> D-Mannose 1-phosphate (R01818, EC 5.4.2.8). Catalysed by phosphomannomutase: algC_1 (VT03_06865).
3) D-Mannose 1-phosphate => GDP-mannose. GTP + D-Mannose 1-phosphate <=> Diphosphate + GDP-mannose (R00885, EC 2.7.7.13). Catalysed by mannose-1-phosphate guanylyltransferase: algA (VT03_09785).
4) GDP-mannose => GDP-4-dehydro-6-deoxy-D-mannose. GDP-mannose <=> GDP-4-dehydro-6-deoxy-D-mannose + H2O (R00888, EC 4.2.1.47). Catalysed by GDPmannose 4,6-dehydratase: gmd_1 (VT03_02690), gmd_2 (VT03_24515).
5) GDP-4-dehydro-6-deoxy-D-mannose => GDP-4-amino-4,6-dideoxy-alpha-D-mannose. GDP-4-amino-4,6-dideoxy-alpha-D-mannose + 2-Oxoglutarate <=> GDP-4-dehydro-6-deoxy-D-mannose + L-Glutamate (R10460, EC 2.6.1.102). Catalysed by perosamine synthetase: epsN (VT03_07240), btrR_1 (VT03_22770), btrR_2 (VT03_30290).

## dTDP-L-Rha biosynthesis, Glc-1P => dTDP-L-Rha (module M00793, complete in this genome)
1) D-Glucose 1-phosphate => dTDP-glucose. dTTP + D-Glucose 1-phosphate <=> Diphosphate + dTDP-glucose (R02328, EC 2.7.7.24). Catalysed by glucose-1-phosphate thymidylyltransferase: rmlA (VT03_29560).
2) dTDP-glucose => dTDP-4-oxo-6-deoxy-D-glucose. dTDP-glucose <=> dTDP-4-oxo-6-deoxy-D-glucose + H2O (R06513, EC 4.2.1.46). Catalysed by dTDP-glucose 4,6-dehydratase: strE_2 (VT03_29055).
3) dTDP-4-oxo-6-deoxy-D-glucose <=> dTDP-4-dehydro-beta-L-rhamnose (R06514, EC 5.1.3.13). Catalysed by dTDP-4-dehydrorhamnose 3,5-epimerase: rmlC (VT03_24450).
4) dTDP-4-dehydro-beta-L-rhamnose => dTDP-L-rhamnose. dTDP-L-rhamnose + NADP+ <=> dTDP-4-dehydro-beta-L-rhamnose + NADPH + H+ (R02777, EC 1.1.1.133). Catalysed by dTDP-4-dehydrorhamnose reductase: rmlD (VT03_14355), VT03_32575.

## UDP-GlcA/GalA biosynthesis, UDP-Glc => UDP-GlcA => UDP-GalA (module M00999, complete in this genome)
1) UDP-glucose => UDP-glucuronate. UDP-glucose + H2O + 2 NAD+ <=> UDP-glucuronate + 2 NADH + 2 H+ (R00286, EC 1.1.1.22). Catalysed by UDPglucose 6-dehydrogenase: tuaD (VT03_26585).
2) UDP-glucuronate <=> UDP-D-galacturonate (R01385, EC 5.1.3.6). Catalysed by UDP-glucuronate 4-epimerase: rffG (VT03_15770).

## UDP-Galf biosynthesis, UDP-Glc => UDP-Galf (module M01004, complete in this genome)
1) UDP-glucose <=> UDP-alpha-D-galactose (R00291, EC 5.1.3.2). Catalysed by UDP-glucose 4-epimerase: rmd (VT03_02700), VT03_07475, strE_1 (VT03_08720), rfbE (VT03_24280), VT03_26770.
2) UDP-alpha-D-galactose <=> UDP-alpha-D-galactofuranose (R00505, EC 5.4.99.9). Catalysed by UDP-galactopyranose mutase: glf (VT03_30565).

## UDP-MurNAc biosynthesis, Fru-6P => UDP-MurNAc (module M00995, partly present)
1) D-Fructose 6-phosphate => D-Glucosamine 6-phosphate. L-Glutamine + D-Fructose 6-phosphate <=> L-Glutamate + D-Glucosamine 6-phosphate (R00768, EC 2.6.1.16). Catalysed by glutamine---fructose-6-phosphate transaminase (isomerizing): VT03_10825, glmS (VT03_15785).
2) D-Glucosamine 6-phosphate => alpha-D-Glucosamine 1-phosphate. Reaction R02060. No gene is listed for this step.
3) alpha-D-Glucosamine 1-phosphate => N-Acetyl-alpha-D-glucosamine 1-phosphate. Acetyl-CoA + alpha-D-Glucosamine 1-phosphate <=> CoA + N-Acetyl-alpha-D-glucosamine 1-phosphate (R05332, EC 2.3.1.157). Catalysed by bifunctional UDP-N-acetylglucosamine pyrophosphorylase / glucosamine-1-phosphate N-acetyltransferase: glmU_3 (VT03_32790).
4) N-Acetyl-alpha-D-glucosamine 1-phosphate => UDP-N-acetyl-alpha-D-glucosamine. UTP + N-Acetyl-alpha-D-glucosamine 1-phosphate <=> Diphosphate + UDP-N-acetyl-alpha-D-glucosamine (R00416, EC 2.7.7.23). Catalysed by UDP-N-acetylglucosamine/UDP-N-acetylgalactosamine diphosphorylase: VT03_08675; bifunctional UDP-N-acetylglucosamine pyrophosphorylase / glucosamine-1-phosphate N-acetyltransferase: glmU_3.
5) UDP-N-acetyl-alpha-D-glucosamine => UDP-N-acetyl-3-(1-carboxyvinyl)-D-glucosamine. Phosphoenolpyruvate + UDP-N-acetyl-alpha-D-glucosamine <=> UDP-N-acetyl-3-(1-carboxyvinyl)-D-glucosamine + Orthophosphate (R00660, EC 2.5.1.7). Catalysed by UDP-N-acetylglucosamine 1-carboxyvinyltransferase: murAA (VT03_06625).
6) UDP-N-acetyl-3-(1-carboxyvinyl)-D-glucosamine => UDP-N-acetylmuramate. UDP-N-acetylmuramate + NAD+ <=> UDP-N-acetyl-3-(1-carboxyvinyl)-D-glucosamine + NADH + H+ (R03191, EC 1.3.1.98). Catalysed by UDP-N-acetylmuramate dehydrogenase: murB (VT03_03435). Alternatively: UDP-N-acetylmuramate + NADP+ <=> UDP-N-acetyl-3-(1-carboxyvinyl)-D-glucosamine + NADPH + H+ (R03192, EC 1.3.1.98). Catalysed by UDP-N-acetylmuramate dehydrogenase: murB.

## CMP-KDO biosynthesis, ribulose-5P => CMP-KDO (module M00063, partly present)
1) D-Ribulose 5-phosphate => D-Arabinose 5-phosphate. D-Arabinose 5-phosphate <=> D-Ribulose 5-phosphate (R01530, EC 5.3.1.13). Catalysed by arabinose-5-phosphate isomerase: kdsD (VT03_19000).
2) D-Arabinose 5-phosphate => 3-Deoxy-D-manno-octulosonate 8-phosphate. 3-Deoxy-D-manno-octulosonate 8-phosphate + Orthophosphate <=> Phosphoenolpyruvate + D-Arabinose 5-phosphate + H2O (R03254, EC 2.5.1.55). Catalysed by 2-dehydro-3-deoxyphosphooctonate aldolase (KDO 8-P synthase): kdsA (VT03_13970).
3) 3-Deoxy-D-manno-octulosonate 8-phosphate => 3-Deoxy-D-manno-octulosonate. Reaction R03350. No gene is listed for this step.
4) 3-Deoxy-D-manno-octulosonate => CMP-3-deoxy-D-manno-octulosonate. CTP + 3-Deoxy-D-manno-octulosonate <=> Diphosphate + CMP-3-deoxy-D-manno-octulosonate (R03351, EC 2.7.7.38). Catalysed by 3-deoxy-manno-octulosonate cytidylyltransferase (CMP-KDO synthetase): kdsB (VT03_29380).

## Further reactions
* dTDP-3,4-dioxo-2,6-dideoxy-D-glucose => dTDP-3-amino-2,3,6-trideoxy-4-keto-D-glucose. dTDP-3,4-dioxo-2,6-dideoxy-D-glucose + L-Glutamate <=> dTDP-3-amino-2,3,6-trideoxy-4-keto-D-glucose + 2-Oxoglutarate (R06631, EC 2.6.1.-). Catalysed by dTDP-3-amino-2,3,6-trideoxy-4-keto-D-glucose/dTDP-3-amino-3,4,6-trideoxy-alpha-D-glucose/dTDP-2,6-dideoxy-D-kanosamine transaminase: fdtB (VT03_24275).
* CDP-glucose => CDP-4-dehydro-6-deoxy-D-glucose. CDP-glucose <=> CDP-4-dehydro-6-deoxy-D-glucose + H2O (R02426, EC 4.2.1.45). Catalysed by CDP-glucose 4,6-dehydratase: rfbG (VT03_17500).
* UDP-N-acetyl-alpha-D-glucosamine => UDP-N-acetyl-2-amino-2-deoxy-D-glucuronate. UDP-N-acetyl-alpha-D-glucosamine + 2 NAD+ + H2O <=> UDP-N-acetyl-2-amino-2-deoxy-D-glucuronate + 2 NADH + 2 H+ (R00421, EC 1.1.1.136). Catalysed by UDP-N-acetyl-D-glucosamine dehydrogenase: wbpA (VT03_02730).
* UDP-N-acetyl-2-amino-2-deoxy-D-glucuronate => UDP-2-acetamido-2-deoxy-alpha-D-ribo-hex-3-uluronate. UDP-N-acetyl-2-amino-2-deoxy-D-glucuronate + NAD+ <=> UDP-2-acetamido-2-deoxy-alpha-D-ribo-hex-3-uluronate + NADH + H+ (R10140, EC 1.1.1.335). Catalysed by UDP-N-acetyl-2-amino-2-deoxyglucuronate dehydrogenase: afr_3 (VT03_19395).
* N-Acetyl-alpha-D-galactosamine 1-phosphate => UDP-N-acetyl-D-galactosamine. UTP + N-Acetyl-alpha-D-galactosamine 1-phosphate <=> Diphosphate + UDP-N-acetyl-D-galactosamine (R10183, EC 2.7.7.83). Catalysed by UDP-N-acetylglucosamine/UDP-N-acetylgalactosamine diphosphorylase: VT03_08675.
* dTDP-3-oxo-4,6-dideoxy-D-glucose => dTDP-3-amino-3,4,6-trideoxy-D-glucose. dTDP-3-oxo-4,6-dideoxy-D-glucose + L-Glutamate <=> dTDP-3-amino-3,4,6-trideoxy-D-glucose + 2-Oxoglutarate (R06426, EC 2.6.1.106). Catalysed by dTDP-3-amino-2,3,6-trideoxy-4-keto-D-glucose/dTDP-3-amino-3,4,6-trideoxy-alpha-D-glucose/dTDP-2,6-dideoxy-D-kanosamine transaminase: fdtB.
* dTDP-3-oxo-2,6-dideoxy-D-glucose <=> dTDP-2,6-dideoxy-D-kanosamine (R08928). Catalysed by dTDP-3-amino-2,3,6-trideoxy-4-keto-D-glucose/dTDP-3-amino-3,4,6-trideoxy-alpha-D-glucose/dTDP-2,6-dideoxy-D-kanosamine transaminase: fdtB.
* dTDP-4-oxo-6-deoxy-D-glucose => dTDP-4-amino-4,6-dideoxy-D-galactose. dTDP-4-amino-4,6-dideoxy-D-galactose + 2-Oxoglutarate <=> dTDP-4-oxo-6-deoxy-D-glucose + L-Glutamate (R04438, EC 2.6.1.59). Catalysed by dTDP-4-amino-4,6-dideoxygalactose transaminase: rffA (VT03_11980).
* alpha-D-Glucose => alpha-D-Glucose 6-phosphate. ATP + alpha-D-Glucose <=> ADP + alpha-D-Glucose 6-phosphate (R01786, EC 2.7.1.2). Catalysed by glucokinase: glkA_1 (VT03_12175), glkA_2 (VT03_13745), glcK (VT03_14020).
* alpha-D-Glucose => alpha-D-Glucose 6-phosphate. Polyphosphate + alpha-D-Glucose <=> Polyphosphate + alpha-D-Glucose 6-phosphate (R02189, EC 2.7.1.63). Catalysed by polyphosphate glucokinase: ppgK (VT03_32495).
* UDP-glucuronate => UDP-D-xylose. UDP-glucuronate <=> UDP-D-xylose + CO2 (R01384, EC 4.1.1.35). Catalysed by UDP-glucuronate decarboxylase: VT03_26765.
* 2,4-Diacetamido-2,4,6-trideoxy-D-mannopyranose => N,N'-Diacetyllegionaminate. 2,4-Diacetamido-2,4,6-trideoxy-D-mannopyranose + Phosphoenolpyruvate + H2O <=> N,N'-Diacetyllegionaminate + Orthophosphate (R10304, EC 2.5.1.101). Catalysed by N,N'-diacetyllegionaminate synthase: neuB (VT03_18850).
* alpha-D-Galactose 1-phosphate => UDP-alpha-D-galactose. UDP-glucose + alpha-D-Galactose 1-phosphate <=> D-Glucose 1-phosphate + UDP-alpha-D-galactose (R00955, EC 2.7.7.12). Catalysed by UDPglucose--hexose-1-phosphate uridylyltransferase: galT (VT03_16615).
* UDP-N-acetyl-alpha-D-glucosamine <=> UDP-N-acetyl-D-mannosamine (R00420, EC 5.1.3.14). Catalysed by UDP-N-acetylglucosamine 2-epimerase (non-hydrolysing): wbpI (VT03_02640), legG (VT03_18855).
* D-Glucose 1-phosphate => ADP-glucose. ATP + D-Glucose 1-phosphate <=> Diphosphate + ADP-glucose (R00948, EC 2.7.7.27). Catalysed by glucose-1-phosphate adenylyltransferase: glgC_1 (VT03_01570), glgC_2 (VT03_08645).
* alpha-D-Glucose 6-phosphate <=> D-Fructose 6-phosphate (R13199, EC 5.3.1.9). Catalysed by glucose-6-phosphate isomerase: pgiB (VT03_05145).
* UDP-L-arabinose <=> UDP-L-arabinofuranose (R09009, EC 5.4.99.9). Catalysed by UDP-galactopyranose mutase: glf.
* D-Fructose => D-Fructose 6-phosphate. ATP + D-Fructose <=> ADP + D-Fructose 6-phosphate (R00760, EC 2.7.1.4). Catalysed by fructokinase: VT03_04025.

## Modules complete in this genome
* dTDP-L-Rha biosynthesis, Glc-1P => dTDP-L-Rha (M00793)
* UDP-GlcA/GalA biosynthesis, UDP-Glc => UDP-GlcA => UDP-GalA (M00999)
* GDP-D-Rha4N biosynthesis, Fru-6P => GDP-D-Rha4N (M01006)
* UDP-Galf biosynthesis, UDP-Glc => UDP-Galf (M01004)
* GDP-Man biosynthesis, Fru-6P => GDP-Man (M01000)
